Path2Models BMID000000142285: Tetracycline biosynthesis
Organism: Sinorhizobium fredii USDA 257
1 reaction and 6 genes.
The model assigns no subsystems; reactions are grouped by the KEGG pathway of their KEGG reaction, so a group may be only a fragment of its pathway. Arrows are two-way because the pipeline did not curate directions.

reaction | equation | compartment | EC | gene rule | PMID
MNXR358_i: Acetyl-CoA:carbon-dioxide ligase (ADP-forming) | H(+) + malonyl-CoA(5-) + ADP + phosphate <=> acetyl-CoA(4-) + ATP + bicarbonate | intracellular | 6.4.1.2 | USDA257_c33570 or USDA257_c33580 or USDA257_c50880 or USDA257_c58920 or USDA257_c17780 or USDA257_c25160 | -

Genes: USDA257_c33570, USDA257_c33580, USDA257_c50880, USDA257_c58920, USDA257_c17780, USDA257_c25160